Organism: Rattus norvegicus
Category: Metabolic

## Reactions and transport
1. NADH + Dihydroxyacetone phosphate + Hydrogen Ion => NAD + Glycerol 3-phosphate; catalysed by Glycerol-3-phosphate dehydrogenase [NAD(+)], cytoplasmic (Gpd1l)
2. Decanoyl-CoA + Glycerol 3-phosphate => Coenzyme A + LPA(10:0/0:0); catalysed by Glycerol-3-phosphate acyltransferase 2, mitochondrial (Gpat2)
3. Transport: LPA(10:0/0:0) [Mitochondrial Outer Membrane] => LPA(10:0/0:0) [Endoplasmic Reticulum Membrane]
4. Nonadecanoyl-CoA + LPA(10:0/0:0) => Coenzyme A + PA(10:0/19:0); catalysed by 1-acylglycerol-3-phosphate O-acyltransferase 1
5. Water + PA(10:0/19:0) => Phosphate + DG(10:0/19:0/0:0); catalysed by Lipin 2
6. Anteisoheneicosanoyl-CoA + DG(10:0/19:0/0:0) => Coenzyme A + TG(10:0/19:0/a-21:0); catalysed by Diacylglycerol O-acyltransferase (Dgat1)

## Linked pathways
Glycolysis via Dihydroxyacetone phosphate

## Proteins
Glycerol-3-phosphate dehydrogenase [NAD(+)] (Gpd1l, D3ZAP9); Glycerol-3-phosphate acyltransferase 2, mitochondrial (Gpat2, D3ZI76); 1-acylglycerol-3-phosphate O-acyltransferase 1; Lipin 2; Diacylglycerol O-acyltransferase 1 (Dgat1, Q9ERM3)

## Metabolites
Anteisoheneicosanoyl-CoA; Coenzyme A; DG(10:0/19:0/0:0); Decanoyl-CoA; Dihydroxyacetone phosphate; Glycerol 3-phosphate; Hydrogen Ion; LPA(10:0/0:0); NAD; NADH; Nonadecanoyl-CoA; PA(10:0/19:0); Phosphate; TG(10:0/19:0/a-21:0); Water

## Description
A triglyceride (TG, triacylglycerol, TAG, or triacylglyceride) is an ester derived from glycerol and three fatty acids. Triglycerides are the main constituents of body fat in humans and other animals, as well as vegetable fat. They are also present in the blood to enable the bidirectional transference of adipose fat and blood glucose from the liver, and are a major component of human skin oils (Wikipedia). De novo biosynthesis of triglycerides is also known as the phosphatidic acid pathway, and it is mainly associated with the liver and adipose tissue. All membrane-localized enzymes are coloured dark green in the image. First, dihydroxyacetone phosphate (or glycerone phosphate) from glycolysis is used by the cytosolic enzyme glycerol-3-phosphate dehydrogenase [NAD(+)] to synthesize sn-glycerol 3-phosphate. Second, the mitochondrial outer membrane enzyme glycerol-3-phosphate acyltransferase esterifies an acyl-group to the sn-1 position of sn-glycerol 3-phosphate to form 1-acyl-sn-glycerol 3-phosphate (lysophosphatidic acid or LPA). The next three steps are localized to the endoplasmic reticulum membrane. The enzyme 1-acyl-sn-glycerol-3-phosphate acyltransferase converts LPA into phosphatidic acid (1,2-diacyl-sn-glycerol 3-phosphate) by esterifying an acyl-group to the sn-2 position of the glycerol backbone. Next, magnesium-dependent phosphatidate phosphatase catalyzes the conversion of phosphatidic acid into diacylglycerol. Last, the enzyme diacylglycerol O-acyltransferase synthesizes triacylglycerol from diacylglycerol and a fatty acyl-CoA.

Pathway: De Novo Triacylglycerol Biosynthesis TG(10:0/19:0/a-21:0) (SMP0104983, PW106024)